One subsystem of SRR9220647.asm1 (Gibbons-Lab/2021_microbiome_course_data), a genome-scale metabolic model of an organism or community that the file does not name: 12 reactions and 11 genes.
The model file names no subsystems; reactions are grouped by the subsystem or pathway that their identifiers have in BiGG, VMH, KEGG or MetaCyc, so a group may be only a fragment of its pathway.

1. Alkaline phosphatase  Dihydroneopterin, EC 3.1.3.1
   2-Amino-4-hydroxy-6-(erythro-1,2,3-trihydroxypropyl)dihydropteridine triphosphate + 3 H2O -> Dihydroneopterin + 2 H+ + 3 Phosphate  (cytosol)
   Genes: k141_93_48
   KEGG R04620; MetaNetX MNXR139295

2. Folate reductase, EC 1.5.1.3
   Folate + Nicotinamide adenine dinucleotide phosphate - reduced + H+ -> 7,8-Dihydrofolate + Nicotinamide adenine dinucleotide phosphate  (cytosol)
   Genes: k141_142_10 or k141_166_63
   Rhea 31103, 31104; KEGG R02236; MetaNetX MNXR97400

3. Formate-tetrahydrofolate ligase, EC 6.3.4.3
   ATP + Formate + 5,6,7,8-Tetrahydrofolate -> 10-Formyltetrahydrofolate + ADP + Phosphate  (cytosol)
   Genes: k141_114_69 or k141_66_18
   Rhea 20221, 20222; KEGG R00943; MetaNetX MNXR99672

4. Methenyltetrahydrofolate cyclohydrolase, EC 1.5.1.15, 3.5.4.9
   H2O + 5,10-Methenyltetrahydrofolate <-> 10-Formyltetrahydrofolate + H+  (cytosol)
   Genes: k141_114_69 or k141_66_18
   Rhea 23700, 23701; KEGG R01655; MetaNetX MNXR101748

5. Glycolaldehyde dehydrogenase, EC 1.2.1.21
   Glycolaldehyde + H2O + Nicotinamide adenine dinucleotide -> Glycolate + 2 H+ + Nicotinamide adenine dinucleotide - reduced  (cytosol)
   Genes: k141_139_20
   Rhea 20001, 20002; KEGG R01333; MetaNetX MNXR100060

6. Glycine Cleavage System, EC 1.4.4.2, 1.8.1.4, 2.1.2.10
   Glycine + Nicotinamide adenine dinucleotide + 5,6,7,8-Tetrahydrofolate -> CO2 + 5,10-Methylenetetrahydrofolate + Nicotinamide adenine dinucleotide - reduced + Ammonium  (cytosol)
   Genes: k141_197_53 or (k141_197_53 and k141_28_58)
   Rhea 27758, 27759; KEGG R01221; MetaNetX MNXR100330

7. Methylenetetrahydrofolate dehydrogenase (NADP), EC 1.5.1.5
   5,10-Methylenetetrahydrofolate + Nicotinamide adenine dinucleotide phosphate <-> 5,10-Methenyltetrahydrofolate + Nicotinamide adenine dinucleotide phosphate - reduced  (cytosol)
   Genes: k141_114_69 or k141_66_18
   Rhea 22812, 22813; KEGG R01220; MetaNetX MNXR101749

8. Methenyltetrahydrofolate cyclohydrolase, EC 1.5.1.15, 3.5.4.9
   H2O + 5,10-Methenyltetrahydrofolate -> 10-Formyltetrahydrofolate + H+  (cytosol)
   Genes: k141_114_69
   Rhea 23700, 23701; KEGG R01655; MetaNetX MNXR101748

9. Tetrahydrofolate aminomethyltransferase, EC 2.1.2.10
   H2O + 5,10-Methenyltetrahydrofolate -> 5-Formyltetrahydrofolate + H+  (cytosol)
   Genes: k141_28_43
   Rhea 34767, 34768; KEGG R02300; MetaNetX MNXR99614

10. Aminomethyltransferase, EC 2.1.2.10
   5-Formyltetrahydrofolate + H+ -> H2O + 5,10-Methenyltetrahydrofolate  (cytosol)
   Genes: k141_142_5
   Rhea 34767, 34768; KEGG R02300; MetaNetX MNXR99614

11. 5 formethyltetrahydrofolate cyclo ligase, EC 6.3.3.2
   5-Formyltetrahydrofolate + ATP -> ADP + 5,10-Methenyltetrahydrofolate + Phosphate  (cytosol)
   Genes: k141_142_5
   Rhea 10488, 10489; KEGG R02301; MetaNetX MNXR99668

12. Methylenetetrahydrofolate dehydrogenase  NAD, EC 1.5.1.15
   5,10-Methylenetetrahydrofolate + Nicotinamide adenine dinucleotide -> 5,10-Methenyltetrahydrofolate + Nicotinamide adenine dinucleotide - reduced  (cytosol)
   Genes: k141_114_69 or k141_66_60
   Rhea 22892, 22893; KEGG R01218; MetaNetX MNXR101750

Subsystem: Folate Metabolism